Purine synthesis in Salmonella enterica subsp enterica serovar Newport str CVM 19449
Subsystem of AGORA2 Salmonella enterica subsp enterica serovar Newport str CVM 19449, a genome-scale metabolic model of Salmonella enterica subsp enterica serovar Newport str CVM 19449, version 2.01. It holds 13 reactions and 14 genes.

1. adenylsuccinate lyase, EC 4.3.2.2
   N6-(1,2-Dicarboxyethyl)-AMP <-> AMP + Fumarate  (cytosol)
   Genes: (SEEN449_RS44060 or WP_000423763.1) or (SEEN449_RS44060 or WP_000423763.1)

2. adenylosuccinate lyase, EC 4.3.2.2
   (S)-2-[5-Amino-1-(5-phospho-D-ribosyl)imidazole-4-carboxamido]succinate <-> 5-Amino-1-(5-Phospho-D-ribosyl)imidazole-4-carboxamide + Fumarate  (cytosol)
   Genes: (WP_000423763.1 or SEEN449_RS44060) or (SEEN449_RS44060 or WP_000423763.1)

3. Phosphoribosylaminoimidazolecarboxamide Formyltransferase, EC 2.1.2.3
   10-Formyltetrahydrofolate + 5-Amino-1-(5-Phospho-D-ribosyl)imidazole-4-carboxamide <-> 5-Formamido-1-(5-phospho-D-ribosyl)imidazole-4-carboxamide + 5,6,7,8-Tetrahydrofolate  (cytosol)
   Genes: 796736.3.1109_12.peg

4. IMP Cyclohydrolase, EC 2.1.2.3, 3.5.4.10
   H2O + IMP <-> 5-Formamido-1-(5-phospho-D-ribosyl)imidazole-4-carboxamide  (cytosol)
   Genes: 796736.3.1109_12.peg

5. Glutamine Phosphoribosyldiphosphate Amidotransferase, EC 2.4.2.14
   L-glutamine + H2O + 5-Phospho-alpha-D-ribose 1-diphosphate -> L-glutamate + Diphosphate + 5-Phospho-beta-D-ribosylamine  (cytosol)
   Genes: 796736.3.136.peg

6. phosphoribosylglycinamide synthetase, EC 6.3.4.13
   ATP + Glycine + 5-Phospho-beta-D-ribosylamine -> ADP + N1-(5-Phospho-D-ribosyl)glycinamide + H+ + phosphate  (cytosol)
   Genes: 796736.3.1110.peg

7. phosphoribosylglycinamide formyltransferase, irreversible, EC 2.1.2.2
   10-Formyltetrahydrofolate + N1-(5-Phospho-D-ribosyl)glycinamide -> N2-Formyl-N1-(5-phospho-D-ribosyl)glycinamide + H+ + 5,6,7,8-Tetrahydrofolate  (cytosol)
   Genes: 796736.3.1789_3.peg or 796736.3.3313_4.peg

8. Phosphoribosylformylglycinamidine Synthase, EC 6.3.5.3
   ATP + N2-Formyl-N1-(5-phospho-D-ribosyl)glycinamide + L-glutamine + H2O -> ADP + 2-(Formamido)-N1-(5-phospho-D-ribosyl)acetamidine + L-glutamate + H+ + phosphate  (cytosol)
   Genes: 796736.3.584_5_6.peg or 796736.3.584_5_6.peg

9. phosphoribosylaminoimidazole synthase, EC 6.3.3.1
   ATP + 2-(Formamido)-N1-(5-phospho-D-ribosyl)acetamidine -> ADP + 5-amino-1-(5-phospho-D-ribosyl)imidazole + 2 H+ + phosphate  (cytosol)
   Genes: 796736.3.1790_8.peg

10. Phosphoribosylaminoimidazole carboxylase, EC 4.1.1.21
   5-amino-1-(5-phospho-D-ribosyl)imidazole + ATP + Bicarbonate -> 5-amino-1-(5-phospho-D-ribosyl)imidazole-4-carboxylate + ADP + H+ + phosphate  (cytosol)
   Genes: 796736.3.2554_9.peg

11. phosphoribosylaminoimidazolesuccinocarboxamide synthase, EC 6.3.2.6
   5-amino-1-(5-phospho-D-ribosyl)imidazole-4-carboxylate + L-aspartate + ATP -> (S)-2-[5-Amino-1-(5-phospho-D-ribosyl)imidazole-4-carboxamido]succinate + ADP + H+ + phosphate  (cytosol)
   Genes: 796736.3.1805_10.peg

12. GAR transformylase-T, EC 2.1.2.-
   ATP + Formate + N1-(5-Phospho-D-ribosyl)glycinamide -> ADP + N2-Formyl-N1-(5-phospho-D-ribosyl)glycinamide + H+ + phosphate  (cytosol)
   Genes: WP_000173429.1 or SEEN449_RS39265

13. Insosine Kinase, EC 2.7.1.73
   ATP + Inosine -> ADP + H+ + IMP  (cytosol)
   Genes: SEEN449_RS35465

Genes: SEEN449_RS44060, WP_000423763.1, 796736.3.1109_12.peg, 796736.3.2554_9.peg, 796736.3.1789_3.peg, 796736.3.3313_4.peg, WP_000173429.1, SEEN449_RS39265, 796736.3.136.peg, SEEN449_RS35465, 796736.3.1110.peg, 796736.3.1790_8.peg, 796736.3.1805_10.peg, 796736.3.584_5_6.peg